Vitamin B2 metabolism in Yersinia enterocolitica IP2222
Subsystem of AGORA2 Yersinia enterocolitica IP2222, a genome-scale metabolic model of Yersinia enterocolitica IP2222, version 2.01. It holds 13 reactions and 14 genes.

1. 3,4-Dihydroxy-2-butanone-4-phosphate synthase (DB4PS), EC 4.1.99.12
   D-ribulose 5-phosphate(2-) => 3,4-dihydroxy-2-butanone 4-phosphate + Formate + H+  (cytosol)
   Genes: (YEPO36_RS09410 or WP_005165846.1) and YEPO36_RS01345

2. riboflavin synthase (RBFSa), EC 2.5.1.9
   4-(1-D-Ribitylamino)-5-aminouracil + 3,4-dihydroxy-2-butanone 4-phosphate => 6,7-Dimethyl-8-(1-D-ribityl)lumazine + 2 H2O + phosphate  (cytosol)
   Genes: WP_019081317.1 or YEPO36_RS03480

3. riboflavin synthase (RBFSb), EC 2.5.1.9
   2 6,7-Dimethyl-8-(1-D-ribityl)lumazine => 4-(1-D-Ribitylamino)-5-aminouracil + Riboflavin  (cytosol)
   Genes: YEPO36_RS08400

4. Riboflavin Kinase (RBFK), EC 2.7.1.26
   ATP + Riboflavin => ADP + FMN + H+  (cytosol)
   Genes: YEPO36_RS17260 and YEPO36_RS17260

5. Acid Phosphatase (FMN) (ACP1_FMN_), EC 3.1.3.2
   FMN + H2O => phosphate + Riboflavin  (cytosol)
   Genes: WP_019081461.1

6. FMN Adenylyltransferase (FMNAT), EC 2.7.7.2
   ATP + FMN + H+ => FAD + Diphosphate  (cytosol)
   Genes: YEPO36_RS17260 and YEPO36_RS17260

7. Ferroxidase (FERO), EC 1.16.3.1
   4 Fe2+ + 4 H+ + O2 => 4 Fe3+ + 2 H2O  (cytosol)
   Genes: YEPO36_RS05355

8. GTP cyclohydrolase II (GTPCII), EC 3.5.4.25
   GTP + 3 H2O => 2,5-Diamino-6-hydroxy-4-(5-phosphoribosylamino)-pyrimidine + Formate + 2 H+ + Diphosphate  (cytosol)
   Genes: YEPO36_RS09410 or WP_005165846.1

9. diaminohydroxyphosphoribosylaminopyrimidine deaminase (DHPPDA), EC 3.5.4.26
   2,5-Diamino-6-hydroxy-4-(5-phosphoribosylamino)-pyrimidine + H2O + H+ => 5-Amino-6-(5-phosphoribosylamino)uracil + Ammonium  (cytosol)
   Genes: YEPO36_RS03475 and YEPO36_RS03475

10. 5-amino-6-(5-phosphoribosylamino)uracil reductase (APRAUR), EC 1.1.1.193
   5-Amino-6-(5-phosphoribosylamino)uracil + H+ + NADPH => 5-Amino-6-(5-phosphoribitylamino)uracil + NADP+  (cytosol)
   Genes: YEPO36_RS03475 or YEPO36_RS03475

11. pyrimidine phosphatase (PMDPHT), EC 3.1.3.-
   5-Amino-6-(5-phosphoribitylamino)uracil + H2O => 4-(1-D-Ribitylamino)-5-aminouracil + phosphate  (cytosol)

12. GTP diphosphokinase (GTPDPK), EC 2.7.6.5
   ATP + GTP => AMP + Guanosine 3-diphosphate 5-triphosphate + H+  (cytosol)
   Genes: YEPO36_RS16645 or YEPO36_RS21580

13. 5-Nucleotidase (dTMP) (NTD5_a), EC 3.1.3.35, 3.1.3.5, 3.1.3.89
   H2O + NMN => phosphate + N-Ribosylnicotinamide  (cytosol)
   Genes: YEPO36_RS04840 or YEPO36_RS03930

Genes: WP_019081461.1, YEPO36_RS03475, YEPO36_RS09410, WP_005165846.1, YEPO36_RS01345, YEPO36_RS05355, YEPO36_RS17260, YEPO36_RS16645, YEPO36_RS21580, YEPO36_RS04840, YEPO36_RS03930, WP_019081317.1, YEPO36_RS03480, YEPO36_RS08400